Pathway: O-Antigen repeat unit biosynthesis - Yersinia pestis D182038
KEGG pathway ypx00542
Organism: Yersinia pestis D182038 (Prokaryotes > Bacteria > Enterobacteria > Yersinia)
Genes are placed on KEGG's reference pathway by orthology. The organism may not use every step.
Class: Metabolism > Glycan biosynthesis and metabolism

## Genes
YPD8_3412: undecaprenyl-phosphate alpha-N-acetylglucosaminyltransferase [K02851; EC 2.7.8.33, 2.7.8.35]
